One subsystem of AGORA2 Acinetobacter guillouiae NIPH 991, a genome-scale metabolic model of Acinetobacter guillouiae NIPH 991, version 2.01: 265 reactions (part 1 of 2).

1. meso-2,6-Diaminoheptanedioate diffusion extracellular to periplasm
   meso-2,6-Diaminoheptanedioate [extracellular space] ⇌ meso-2,6-Diaminoheptanedioate [periplasm]

2. meso-2,6-Diaminoheptanedioate transport via proton symport, reversible, periplasmatic
   meso-2,6-Diaminoheptanedioate [periplasm] + H+ [periplasm] ⇌ meso-2,6-Diaminoheptanedioate [cytosol] + H+ [cytosol]

3. (3,4-dihydroxyphenyl)acetate diffusion extracellular to periplasm
   (3,4-dihydroxyphenyl)acetate [extracellular space] ⇌ (3,4-dihydroxyphenyl)acetate [periplasm]

4. (3,4-dihydroxyphenyl)acetate transport in via proton symport reversible, periplasmatic
   (3,4-dihydroxyphenyl)acetate [periplasm] + H+ [periplasm] ⇌ (3,4-dihydroxyphenyl)acetate [cytosol] + H+ [cytosol]

5. 3-Hydroxyphenylacetate diffusion extracellular to periplasm
   3-Hydroxyphenylacetate [extracellular space] ⇌ 3-Hydroxyphenylacetate [periplasm]

6. 3-Hydroxyphenylacetate transport in via proton symport reversible, periplasmatic
   3-Hydroxyphenylacetate [periplasm] + H+ [periplasm] ⇌ 3-Hydroxyphenylacetate [cytosol] + H+ [cytosol]

7. 4-Aminobutanoate diffusion extracellular to periplasm
   4-Aminobutanoate [extracellular space] ⇌ 4-Aminobutanoate [periplasm]

8. Transport of 4-Aminobutyrate  via Proton Symport, Reversible, periplasmatic
   4-Aminobutanoate [periplasm] + H+ [periplasm] ⇌ 4-Aminobutanoate [cytosol] + H+ [cytosol]

9. 7-Aminoclonazepam diffusion extracellular to periplasm
   7-Aminoclonazepam [extracellular space] ⇌ 7-Aminoclonazepam [periplasm]

10. 7-Aminoclonazepam transport, reversible, hypothetical reaction, periplasmatic
   7-Aminoclonazepam [periplasm] ⇌ 7-Aminoclonazepam [cytosol]

11. acetoacetate diffusion extracellular to periplasm
   Acetoacetate [extracellular space] ⇌ Acetoacetate [periplasm]

12. Acetoacetate Transport via Proton Symport, periplasmatic
   Acetoacetate [periplasm] + H+ [periplasm] ⇌ Acetoacetate [cytosol] + H+ [cytosol]

13. acetaldehyde diffusion extracellular to periplasm
   Acetaldehyde [extracellular space] ⇌ Acetaldehyde [periplasm]

14. Acetaldehyde Reversible Transport, periplasmatic
   Acetaldehyde [periplasm] ⇌ Acetaldehyde [cytosol]

15. acetate diffusion extracellular to periplasm
   Acetate [extracellular space] ⇌ Acetate [periplasm]

16. acetate transporter, periplasmatic
   Acetate [periplasm] ⇌ Acetate [cytosol]

17. Adenine diffusion extracellular to periplasm
   Adenine [extracellular space] ⇌ Adenine [periplasm]

18. 2-Oxoglutarate diffusion extracellular to periplasm
   2-Oxoglutarate [extracellular space] ⇌ 2-Oxoglutarate [periplasm]

19. 2-oxoglutarate reversible transport via symport, periplasmatic
   2-Oxoglutarate [periplasm] + H+ [periplasm] ⇌ 2-Oxoglutarate [cytosol] + H+ [cytosol]

20. L-alanyl-L-aspartate diffusion extracellular to periplasm
   L-alanyl-L-aspartate [extracellular space] ⇌ L-alanyl-L-aspartate [periplasm]

21. L-alanyl-L-aspartate transport via ABC system, periplasmatic
   L-alanyl-L-aspartate [periplasm] + ATP [cytosol] + H2O [cytosol] → ADP [cytosol] + L-alanyl-L-aspartate [cytosol] + H+ [cytosol] + phosphate [cytosol]

22. L-alanyl-L-glutamine diffusion extracellular to periplasm
   L-alanyl-L-glutamine [extracellular space] ⇌ L-alanyl-L-glutamine [periplasm]

23. L-alanyl-L-glutamine transport via ABC system, periplasmatic
   L-alanyl-L-glutamine [periplasm] + ATP [cytosol] + H2O [cytosol] → ADP [cytosol] + L-alanyl-L-glutamine [cytosol] + H+ [cytosol] + phosphate [cytosol]

24. L-alanyl-L-glutamate diffusion extracellular to periplasm
   L-alanyl-L-glutamate [extracellular space] ⇌ L-alanyl-L-glutamate [periplasm]

25. L-alanyl-L-glutamate transport via ABC system, periplasmatic
   L-alanyl-L-glutamate [periplasm] + ATP [cytosol] + H2O [cytosol] → ADP [cytosol] + L-alanyl-L-glutamate [cytosol] + H+ [cytosol] + phosphate [cytosol]

26. L-alanylglycine diffusion extracellular to periplasm
   L-alanylglycine [extracellular space] ⇌ L-alanylglycine [periplasm]

27. L-alanylglycine transport via ABC system, periplasmatic
   L-alanylglycine [periplasm] + ATP [cytosol] + H2O [cytosol] → ADP [cytosol] + L-alanylglycine [cytosol] + H+ [cytosol] + phosphate [cytosol]

28. L-alanyl-L-histidine diffusion extracellular to periplasm
   L-alanyl-L-histidine [extracellular space] ⇌ L-alanyl-L-histidine [periplasm]

29. L-alanyl-L-histidine transport via ABC system, periplasmatic
   L-alanyl-L-histidine [periplasm] + ATP [cytosol] + H2O [cytosol] → ADP [cytosol] + L-alanyl-L-histidine [cytosol] + H+ [cytosol] + phosphate [cytosol]

30. L-alanyl-L-leucine diffusion extracellular to periplasm
   L-alanyl-L-leucine [extracellular space] ⇌ L-alanyl-L-leucine [periplasm]

31. L-alanyl-L-leucine transport via ABC system, periplasmatic
   L-alanyl-L-leucine [periplasm] + ATP [cytosol] + H2O [cytosol] → ADP [cytosol] + L-alanyl-L-leucine [cytosol] + H+ [cytosol] + phosphate [cytosol]

32. L-alanyl-L-threonine diffusion extracellular to periplasm
   L-alanyl-L-threonine [extracellular space] ⇌ L-alanyl-L-threonine [periplasm]

33. L-alanyl-L-threonine transport via ABC system, periplasmatic
   L-alanyl-L-threonine [periplasm] + ATP [cytosol] + H2O [cytosol] → ADP [cytosol] + L-alanyl-L-threonine [cytosol] + H+ [cytosol] + phosphate [cytosol]

34. D-alanine diffusion extracellular to periplasm
   D-alanine [extracellular space] ⇌ D-alanine [periplasm]

35. D-Alanine Transport via Proton Symport, periplasmatic
   D-alanine [periplasm] + H+ [periplasm] ⇌ D-alanine [cytosol] + H+ [cytosol]

36. Allantoin diffusion extracellular to periplasm
   Allantoin [extracellular space] ⇌ Allantoin [periplasm]

37. Allatoin transport in via proton symport, periplasmatic
   Allantoin [periplasm] + H+ [periplasm] ⇌ Allantoin [cytosol] + H+ [cytosol]

38. 7-Amino Nitrozepam diffusion extracellular to periplasm
   7-Amino Nitrozepam [extracellular space] ⇌ 7-Amino Nitrozepam [periplasm]

39. 7-Amino Nitrozepam transport, reversible, hypothetical reaction, periplasmatic
   7-Amino Nitrozepam [periplasm] ⇌ 7-Amino Nitrozepam [cytosol]

40. L-arginine diffusion extracellular to periplasm
   L-arginine [extracellular space] ⇌ L-arginine [periplasm]

41. Y+Lat2 Utilized Transport, periplasmatic
   L-arginine [periplasm] + Ornithine [cytosol] ⇌ L-arginine [cytosol] + Ornithine [periplasm]

42. ornithine transport via ABC system, periplasmatic, EC 3.6.3.21
   ATP [cytosol] + H2O [cytosol] + Ornithine [periplasm] → ADP [cytosol] + H+ [cytosol] + Ornithine [cytosol] + phosphate [cytosol]

43. Ornithine diffusion extracellular to periplasm
   Ornithine [extracellular space] ⇌ Ornithine [periplasm]

44. L-aspartate diffusion extracellular to periplasm
   L-aspartate [extracellular space] ⇌ L-aspartate [periplasm]

45. L-aspartate transport via ABC system, periplasmatic, EC 3.6.3.21
   L-aspartate [periplasm] + ATP [cytosol] + H2O [cytosol] → ADP [cytosol] + L-aspartate [cytosol] + H+ [cytosol] + phosphate [cytosol]

46. L-aspartate reversible transport via proton symport, periplasmatic
   L-aspartate [periplasm] + H+ [periplasm] ⇌ L-aspartate [cytosol] + H+ [cytosol]

47. Aspartate transport via proton symport (2 H) irreversible, periplasmatic
   L-aspartate [periplasm] + 2 H+ [periplasm] → L-aspartate [cytosol] + 2 H+ [cytosol]

48. (R)-3-hydroxybutyrate diffusion extracellular to periplasm
   (R)-3-hydroxybutyrate [extracellular space] ⇌ (R)-3-hydroxybutyrate [periplasm]

49. Transport of (R)-3-hydroxybutanoate [extraorganism-cytosol](passive), periplasmatic
   (R)-3-hydroxybutyrate [periplasm] ⇌ (R)-3-hydroxybutyrate [cytosol]

50. butanesulfonate diffusion extracellular to periplasm
   butanesulfonate [extracellular space] ⇌ butanesulfonate [periplasm]

51. butanesulfonate transport via ABC system, periplasmatic
   ATP [cytosol] + butanesulfonate [periplasm] + H2O [cytosol] → ADP [cytosol] + butanesulfonate [cytosol] + H+ [cytosol] + phosphate [cytosol]

52. butyrate diffusion extracellular to periplasm
   Butyrate [extracellular space] ⇌ Butyrate [periplasm]

53. Butyrate Transport via Proton Symport, Reversible, periplasmatic
   Butyrate [periplasm] + H+ [periplasm] ⇌ Butyrate [cytosol] + H+ [cytosol]

54. calcium(2+) diffusion extracellular to periplasm, EC 3.6.3.8
   calcium(2+) [extracellular space] ⇌ calcium(2+) [periplasm]

55. Calcium transport via proton antiport, irreversible, periplasmatic
   calcium(2+) [periplasm] + H+ [cytosol] → calcium(2+) [cytosol] + H+ [periplasm]

56. cadmium transport out via ABC system, periplasmatic
   ATP [cytosol] + Cadmium [cytosol] + H2O [cytosol] → ADP [cytosol] + Cadmium [periplasm] + H+ [cytosol] + phosphate [cytosol]

57. cadmium transport out via antiport, reversible, periplasmatic
   Cadmium [cytosol] + H+ [periplasm] + potassium [periplasm] ⇌ Cadmium [periplasm] + H+ [cytosol] + potassium [cytosol]

58. Cadmium diffusion extracellular to periplasm
   Cadmium [extracellular space] ⇌ Cadmium [periplasm]

59. potassium transport via uniport reversible (facilitated diffusion), periplasmatic
   potassium [periplasm] ⇌ potassium [cytosol]

60. potassium proton antiporter irreversible, periplasmatic
   H+ [periplasm] + potassium [cytosol] → H+ [cytosol] + potassium [periplasm]

61. potassium diffusion extracellular to periplasm
   potassium [extracellular space] ⇌ potassium [periplasm]

62. ZN2t4, periplasmatic
   H+ [periplasm] + potassium [periplasm] + Zinc [cytosol] ⇌ H+ [cytosol] + potassium [cytosol] + Zinc [periplasm]

63. Zinc diffusion extracellular to periplasm
   Zinc [extracellular space] ⇌ Zinc [periplasm]

64. zinc transport via ABC system, periplasmatic, EC 3.6.3.5
   ATP [cytosol] + H2O [cytosol] + Zinc [periplasm] → ADP [cytosol] + H+ [cytosol] + phosphate [cytosol] + Zinc [cytosol]

65. L-cysteinylglycine diffusion extracellular to periplasm
   L-cysteinylglycine [extracellular space] ⇌ L-cysteinylglycine [periplasm]

66. L-cysteinylglycine transport via ABC system, periplasmatic
   ATP [cytosol] + L-cysteinylglycine [periplasm] + H2O [cytosol] → ADP [cytosol] + L-cysteinylglycine [cytosol] + H+ [cytosol] + phosphate [cytosol]

67. Chloramphenicol diffusion extracellular to periplasm
   Chloramphenicol [extracellular space] ⇌ Chloramphenicol [periplasm]

68. Chloramphenicol transport, reversible, hypothetical reaction, periplasmatic
   Chloramphenicol [periplasm] ⇌ Chloramphenicol [cytosol]

69. Choline diffusion extracellular to periplasm
   Choline [extracellular space] ⇌ Choline [periplasm]

70. choline transport via proton symport, reversible, periplasmatic
   Choline [periplasm] + H+ [periplasm] ⇌ Choline [cytosol] + H+ [cytosol]

71. Citrate diffusion extracellular to periplasm
   Citrate [extracellular space] ⇌ Citrate [periplasm]

72. citrate transport in via proton symport, periplasmatic
   Citrate [periplasm] + H+ [periplasm] → Citrate [cytosol] + H+ [cytosol]

73. Chloride diffusion extracellular to periplasm
   Chloride [extracellular space] ⇌ Chloride [periplasm]

74. Major Facilitator(MFS) TCDB:2.A.1.14.6, periplasmatic
   Chloride [periplasm] ⇌ Chloride [cytosol]

75. carbon dioxide diffusion extracellular to periplasm
   CO2 [extracellular space] ⇌ CO2 [periplasm]

76. CO2 Transporter via Diffusion, periplasmatic
   CO2 [periplasm] ⇌ CO2 [cytosol]

77. Co2+ diffusion extracellular to periplasm
   Co2+ [extracellular space] ⇌ Co2+ [periplasm]

78. cobalt transport in/out via permease (no H+), periplasmatic
   Co2+ [cytosol] ⇌ Co2+ [periplasm]

79. cytosine diffusion extracellular to periplasm
   cytosine [extracellular space] ⇌ cytosine [periplasm]

80. cytosine transport in via proton symport, periplasmatic
   cytosine [periplasm] + H+ [periplasm] → cytosine [cytosol] + H+ [cytosol]

81. Cu2+ diffusion extracellular to periplasm
   Cu2+ [extracellular space] ⇌ Cu2+ [periplasm]

82. Copper transport via ABC system, periplasmatic
   ATP [cytosol] + Cu2+ [periplasm] + H2O [cytosol] → ADP [cytosol] + Cu2+ [cytosol] + H+ [cytosol] + phosphate [cytosol]

83. Copper export via ATPase, periplasmatic
   ATP [cytosol] + Cu2+ [cytosol] + H2O [cytosol] → ADP [cytosol] + Cu2+ [periplasm] + H+ [cytosol] + phosphate [cytosol]

84. L-cysteine diffusion extracellular to periplasm
   L-cysteine [extracellular space] ⇌ L-cysteine [periplasm]

85. Clonazepam diffusion extracellular to periplasm
   Clonazepam [extracellular space] ⇌ Clonazepam [periplasm]

86. Clonazepam transport, reversible, hypothetical reaction, periplasmatic
   Clonazepam [periplasm] ⇌ Clonazepam [cytosol]

87. 2,3-dihydroxicinnamic acid diffusion extracellular to periplasm
   2,3-dihydroxicinnamic acid [extracellular space] ⇌ 2,3-dihydroxicinnamic acid [periplasm]

88. 2,3-dihydroxicinnamic acid transport in via proton symport reversible, periplasmatic
   2,3-dihydroxicinnamic acid [periplasm] + H+ [periplasm] ⇌ 2,3-dihydroxicinnamic acid [cytosol] + H+ [cytosol]

89. 3-(2,3-Dihydroxyphenyl)propanoate diffusion extracellular to periplasm
   3-(2,3-Dihydroxyphenyl)propanoate [extracellular space] ⇌ 3-(2,3-Dihydroxyphenyl)propanoate [periplasm]

90. 3-(2,3-Dihydroxyphenyl)propanoate transport in via proton symport reversible, periplasmatic
   3-(2,3-Dihydroxyphenyl)propanoate [periplasm] + H+ [periplasm] ⇌ 3-(2,3-Dihydroxyphenyl)propanoate [cytosol] + H+ [cytosol]

91. ethanesulfonate diffusion extracellular to periplasm
   ethanesulfonate [extracellular space] ⇌ ethanesulfonate [periplasm]

92. ethanesulfonate transport via ABC system, periplasmatic
   ATP [cytosol] + ethanesulfonate [periplasm] + H2O [cytosol] → ADP [cytosol] + ethanesulfonate [cytosol] + H+ [cytosol] + phosphate [cytosol]

93. ethanol diffusion extracellular to periplasm
   Ethanol [extracellular space] ⇌ Ethanol [periplasm]

94. ethanol reversible transport via proton symport, periplasmatic
   Ethanol [periplasm] + H+ [periplasm] ⇌ Ethanol [cytosol] + H+ [cytosol]

95. Fe2+ diffusion extracellular to periplasm
   Fe2+ [extracellular space] ⇌ Fe2+ [periplasm]

96. iron (II) transport via ABC system, periplasmatic
   ATP [cytosol] + Fe2+ [periplasm] + H2O [cytosol] → ADP [cytosol] + Fe2+ [cytosol] + H+ [cytosol] + phosphate [cytosol]

97. Fe3+ diffusion extracellular to periplasm
   Fe3+ [extracellular space] ⇌ Fe3+ [periplasm]

98. iron (III) transport via ABC system, periplasmatic, EC 3.6.3.30
   ATP [cytosol] + Fe3+ [periplasm] + H2O [cytosol] → ADP [cytosol] + Fe3+ [cytosol] + H+ [cytosol] + phosphate [cytosol]

99. Ferrichrome diffusion extracellular to periplasm
   Ferrichrome [extracellular space] ⇌ Ferrichrome [periplasm]

100. Ferrichrome transport via ABC module, periplasmatic, EC 3.6.3.34
   ATP [cytosol] + Ferrichrome [periplasm] + H2O [cytosol] → ADP [cytosol] + Ferrichrome [cytosol] + H+ [cytosol] + phosphate [cytosol]

101. Fumarate diffusion extracellular to periplasm
   Fumarate [extracellular space] ⇌ Fumarate [periplasm]

102. Fumarate transport via proton symport (2 H), periplasmatic
   Fumarate [periplasm] + 2 H+ [periplasm] → Fumarate [cytosol] + 2 H+ [cytosol]

103. Fumarate transport via diffusion, periplasmatic
   Fumarate [cytosol] ⇌ Fumarate [periplasm]

104. glycolaldehyde diffusion extracellular to periplasm
   glycolaldehyde [extracellular space] ⇌ glycolaldehyde [periplasm]

105. Glycoaldehydye reversible transport, periplasmatic
   glycolaldehyde [periplasm] ⇌ glycolaldehyde [cytosol]

106. D-gluconate diffusion extracellular to periplasm
   D-gluconate [extracellular space] ⇌ D-gluconate [periplasm]

107. D-glucose diffusion extracellular to periplasm
   D-glucose [extracellular space] ⇌ D-glucose [periplasm]

108. L-glutamate diffusion extracellular to periplasm
   L-glutamate [extracellular space] ⇌ L-glutamate [periplasm]

109. L-glutamate transport via ABC system, periplasmatic, EC 3.6.3.21
   ATP [cytosol] + L-glutamate [periplasm] + H2O [cytosol] → ADP [cytosol] + L-glutamate [cytosol] + H+ [cytosol] + phosphate [cytosol]

110. L-glutamate transport via proton symport, reversible, periplasmatic
   L-glutamate [periplasm] + H+ [periplasm] ⇌ L-glutamate [cytosol] + H+ [cytosol]

111. Na+/glutamate symport (reversible), periplasmatic
   L-glutamate [periplasm] + Sodium [periplasm] ⇌ L-glutamate [cytosol] + Sodium [cytosol]

112. Glycyl-L-asparagine diffusion extracellular to periplasm
   Glycyl-L-asparagine [extracellular space] ⇌ Glycyl-L-asparagine [periplasm]

113. Glycyl-L-asparagine transport via ABC system, periplasmatic
   ATP [cytosol] + Glycyl-L-asparagine [periplasm] + H2O [cytosol] → ADP [cytosol] + Glycyl-L-asparagine [cytosol] + H+ [cytosol] + phosphate [cytosol]

114. Glycyl-L-aspartate diffusion extracellular to periplasm
   Glycyl-L-aspartate [extracellular space] ⇌ Glycyl-L-aspartate [periplasm]

115. Glycyl-L-aspartate transport via ABC system, periplasmatic
   ATP [cytosol] + Glycyl-L-aspartate [periplasm] + H2O [cytosol] → ADP [cytosol] + Glycyl-L-aspartate [cytosol] + H+ [cytosol] + phosphate [cytosol]

116. glycine betaine diffusion extracellular to periplasm
   glycine betaine [extracellular space] ⇌ glycine betaine [periplasm]

117. Glycine betaine transport via proton symport, reversible, periplasmatic
   glycine betaine [periplasm] + H+ [periplasm] ⇌ glycine betaine [cytosol] + H+ [cytosol]

118. Gly-Cys diffusion extracellular to periplasm
   Gly-Cys [extracellular space] ⇌ Gly-Cys [periplasm]

119. Gly-Cys ABC transporter, periplasmatic
   ATP [cytosol] + Gly-Cys [periplasm] + H2O [cytosol] → ADP [cytosol] + Gly-Cys [cytosol] + H+ [cytosol] + phosphate [cytosol]

120. Glycyl-L-glutamine diffusion extracellular to periplasm
   Glycyl-L-glutamine [extracellular space] ⇌ Glycyl-L-glutamine [periplasm]

121. Glycyl-L-glutamine transport via ABC system, periplasmatic
   ATP [cytosol] + Glycyl-L-glutamine [periplasm] + H2O [cytosol] → ADP [cytosol] + Glycyl-L-glutamine [cytosol] + H+ [cytosol] + phosphate [cytosol]

122. Glycyl-L-glutamate diffusion extracellular to periplasm
   Glycyl-L-glutamate [extracellular space] ⇌ Glycyl-L-glutamate [periplasm]

123. Glycyl-L-glutamate transport via ABC system, periplasmatic
   ATP [cytosol] + Glycyl-L-glutamate [periplasm] + H2O [cytosol] → ADP [cytosol] + Glycyl-L-glutamate [cytosol] + H+ [cytosol] + phosphate [cytosol]

124. Glycylleucine diffusion extracellular to periplasm
   Glycylleucine [extracellular space] ⇌ Glycylleucine [periplasm]

125. Transport of Glycylleucine by the Apical Pept1 Amino Acid Transporters, periplasmatic
   Glycylleucine [periplasm] + H+ [periplasm] → Glycylleucine [cytosol] + H+ [cytosol]

126. Glycyl-L-methionine diffusion extracellular to periplasm
   Glycyl-L-methionine [extracellular space] ⇌ Glycyl-L-methionine [periplasm]

127. Glycyl-L-methionine transport via ABC system, periplasmatic
   ATP [cytosol] + Glycyl-L-methionine [periplasm] + H2O [cytosol] → ADP [cytosol] + Glycyl-L-methionine [cytosol] + H+ [cytosol] + phosphate [cytosol]

128. Glycylphenylalanine diffusion extracellular to periplasm
   Glycylphenylalanine [extracellular space] ⇌ Glycylphenylalanine [periplasm]

129. Glycyl-L-phenylalanine transport via ABC system, periplasmatic
   ATP [cytosol] + Glycylphenylalanine [periplasm] + H2O [cytosol] → ADP [cytosol] + Glycylphenylalanine [cytosol] + H+ [cytosol] + phosphate [cytosol]

130. Glycylproline diffusion extracellular to periplasm
   Glycylproline [extracellular space] ⇌ Glycylproline [periplasm]

Subsystem: Transport, periplasmatic